MetaCyc:NAD salvage pathway V (PNC V cycle) in an organism or community that the file does not name
Subsystem of Model Exported from COBRA Toolbox (emilpaulitz/PCM), a genome-scale metabolic model of an organism or community that the file does not name. It holds 4 reactions and 35 genes.

1. nicotinamide amidohydrolase (R01268), EC 3.5.1.19
   H2O, water + H+, proton + Nicotinamide -> Ammonia + Nicotinate  (chloroplast)
   Genes: GRMZM2G022192_T01.CDS or GRMZM5G819320_T01.CDS or GRMZM2G022192_T03.CDS or GRMZM5G819320_T02.CDS or GRMZM2G022192_T02.CDS or GRMZM2G443495_T02.CDS or GRMZM2G053466_T07.CDS or GRMZM2G169087_T01.CDS or GRMZM2G117614_T01.CDS or GRMZM2G053466_T08.CDS or GRMZM2G117614_T04.CDS or GRMZM2G111309_T01.CDS or GRMZM2G053466_T04.CDS or GRMZM2G443495_T04.CDS or GRMZM2G443495_T05.CDS or GRMZM2G159542_T02.CDS or GRMZM2G117614_T03.CDS or GRMZM2G443495_T01.CDS or GRMZM2G053466_T03.CDS or GRMZM2G159542_T01.CDS or GRMZM2G053466_T01.CDS or GRMZM2G053466_T02.CDS or GRMZM2G103825_T01.CDS or GRMZM2G023023_T01.CDS or GRMZM2G053466_T06.CDS or GRMZM2G443495_T03.CDS or GRMZM2G117614_T02.CDS or GRMZM2G053466_T05.CDS
   Note: Evidence and GPR from Uniprot or BRENDA

2. 5-phospho-alpha-D-ribose 1-diphosphate:nicotinate ligase (ADP, diphosphate-forming) (R01724), EC 6.3.4.21
   H2O, water + Adenosine 5-triphosphate + 5-Phosphoribosyl 1-pyrophosphate + Nicotinate -> Adenosine 5-diphosphate + Orthophosphate + Diphosphate, Pyrophosphate + H+, proton + Nicotinic acid ribonucleotide  (chloroplast)
   Genes: Potri.007G045400 or Potri.005G139800
   Note: Evidence and GPR from Uniprot or BRENDA

3. ATP:nicotinamide-nucleotide adenylyltransferase (R03005), EC 2.7.7.1, 2.7.7.18
   Adenosine 5-triphosphate + H+, proton + Nicotinic acid ribonucleotide -> Diphosphate, Pyrophosphate + Deamino-NAD+  (chloroplast)
   Genes: Potri.005G032300 or Potri.013G021900 or Potri.T047200
   Note: Evidence and GPR from Uniprot or BRENDA

4. deamido-NAD+:L-glutamine amido-ligase (AMP-forming) (R00257), EC 6.3.5.1
   H2O, water + Adenosine 5-triphosphate + Glutamine + Deamino-NAD+ -> NAD+ + Diphosphate, Pyrophosphate + Adenosine 5-monophosphate + Glutamate + H+, proton  (chloroplast)
   Genes: Potri.003G143700 or Potri.001G087400
   Note: Evidence and GPR from Uniprot or BRENDA